A KEGG organism pathway
Organism: Brucella abortus bv. 9 C68 (Prokaryotes > Bacteria > Alphaproteobacteria > Brucella)
The steps and any description are KEGG's general ones. This genome's genes are matched to them by orthology.

## Reaction sequence 1
1) L-Glutamate => N-Acetyl-L-glutamate. Acetyl-CoA + L-Glutamate <=> CoA + N-Acetyl-L-glutamate (R00259, EC 2.3.1.1). Catalysed by glutamate N-acetyltransferase / amino-acid N-acetyltransferase: argJ (DK53_1866).
2) N-Acetyl-L-glutamate => N-Acetyl-L-glutamate 5-phosphate. ATP + N-Acetyl-L-glutamate <=> ADP + N-Acetyl-L-glutamate 5-phosphate (R02649, EC 2.7.2.8). Catalysed by acetylglutamate kinase: argB (DK53_2215).
3) N-Acetyl-L-glutamate 5-phosphate => N-Acetyl-L-glutamate 5-semialdehyde. N-Acetyl-L-glutamate 5-semialdehyde + Orthophosphate + NADP+ <=> N-Acetyl-L-glutamate 5-phosphate + NADPH + H+ (R03443, EC 1.2.1.38). Catalysed by N-acetyl-gamma-glutamyl-phosphate reductase: argC (DK53_788).
4) N-Acetyl-L-glutamate 5-semialdehyde => N-Acetylornithine. N-Acetylornithine + 2-Oxoglutarate <=> N-Acetyl-L-glutamate 5-semialdehyde + L-Glutamate (R02283, EC 2.6.1.11). Catalysed by acetylornithine/N-succinyldiaminopimelate aminotransferase: argD (DK53_340).
5) N-Acetylornithine <=> L-Ornithine. N-Acetylornithine + L-Glutamate <=> L-Ornithine + N-Acetyl-L-glutamate (R02282, EC 2.3.1.35). Catalysed by glutamate N-acetyltransferase / amino-acid N-acetyltransferase: argJ.

## Reaction sequence 2
1) Carbamoyl phosphate + L-Ornithine => L-Citrulline. Carbamoyl phosphate + L-Ornithine <=> Orthophosphate + L-Citrulline (R01398, EC 2.1.3.3). Catalysed by ornithine carbamoyltransferase: argF (DK53_341).
2) L-Citrulline + L-Aspartate => N-(L-Arginino)succinate. ATP + L-Citrulline + L-Aspartate <=> AMP + Diphosphate + N-(L-Arginino)succinate (R01954, EC 6.3.4.5). Catalysed by argininosuccinate synthase: argG (DK53_88).
3) N-(L-Arginino)succinate => L-Arginine + Fumarate. N-(L-Arginino)succinate <=> Fumarate + L-Arginine (R01086, EC 4.3.2.1). Catalysed by argininosuccinate lyase: argH (DK53_1902).

## Reaction sequence 3 (genes listed for only part of it)
1) Ammonia => L-Glutamine. ATP + L-Glutamate + Ammonia <=> ADP + Orthophosphate + L-Glutamine (R00253, EC 6.3.1.2). Catalysed by glutamine synthetase: DK53_2460, DK53_2491, glnA (DK53_992).
2) L-Glutamine => Carbamoyl phosphate. 2 ATP + L-Glutamine + HCO3- + H2O <=> 2 ADP + Orthophosphate + L-Glutamate + Carbamoyl phosphate (R00575, EC 6.3.5.5). Catalysed by carbamoyl-phosphate synthase large subunit: carB (DK53_1452); carbamoyl-phosphate synthase small subunit: carA (DK53_1448).
3) Carbamoyl phosphate => L-Citrulline. Reaction R01398 (argF), as in step 1 of reaction sequence 2.
4) L-Citrulline => N-(L-Arginino)succinate. Reaction R01954 (argG), as in step 2 of reaction sequence 2.
5) N-(L-Arginino)succinate => L-Arginine. Reaction R01086 (argH), as in step 3 of reaction sequence 2.
6) L-Arginine => CO2 + Ammonia. Reaction R13308. No gene is listed for this step.

## Further reactions
* L-Arginine => L-Ornithine + Urea. L-Arginine + H2O <=> L-Ornithine + Urea (R00551, EC 3.5.3.1). Catalysed by arginase: rocF (DK53_2338).
* L-Glutamate <=> Ammonia. L-Glutamate + NAD+ + H2O <=> 2-Oxoglutarate + Ammonia + NADH + H+ (R00243, EC 1.4.1.2). Catalysed by glutamate dehydrogenase: DK53_1750.
* L-Glutamate <=> Ammonia. L-Glutamate + NADP+ + H2O <=> 2-Oxoglutarate + Ammonia + NADPH + H+ (R00248, EC 1.4.1.4). Catalysed by glutamate dehydrogenase (NADP+): gdhA (DK53_233).
* L-Glutamine => Ammonia. L-Glutamine + H2O <=> L-Glutamate + Ammonia (R00256, EC 3.5.1.2, 6.3.5.5). Catalysed by glutaminase: glsA (DK53_2818); carbamoyl-phosphate synthase large subunit: carB; carbamoyl-phosphate synthase small subunit: carA; phosphoribosylformylglycinamidine synthase subunit PurQ / glutaminase: purQ (DK53_838).
* Urea => Ammonia + HCO3-. Urea + 2 H2O <=> HCO3- + 2 Ammonia (R13420, EC 3.5.1.5). Catalysed by urease subunit alpha: ureC (DK53_310), ureC (DK53_1332); urease subunit beta: ureB1 (DK53_309), ureB (DK53_1331); urease subunit gamma: ureA1 (DK53_307), ureA (DK53_1330).
* 2-Oxoglutarate => L-Glutamate. L-Aspartate + 2-Oxoglutarate <=> Oxaloacetate + L-Glutamate (R00355, EC 2.6.1.1). Catalysed by aspartate aminotransferase: DK53_1457.

This pathway is Arginine biosynthesis - Brucella abortus bv. 9 C68.
KEGG pathway babu00220
Class: Metabolism > Amino acid metabolism

## Modules complete in this genome
* Ornithine biosynthesis, glutamate => ornithine (M00028)
* Arginine biosynthesis, ornithine => arginine (M00844)
